# Cardiolipin Biosynthesis CL(16:0/18:1(11Z)/18:1(9Z)/18:1(9Z)) (SMP0011751, PW012609)

Organism: Saccharomyces cerevisiae
Category: Metabolite Pathway / Metabolic

## Description
The biosynthesis of cardiolipin (CL) begins in the endoplasmic reticulum. Glycerone phosphate interacts with an NADPH resulting in the release of NADP and glycerol 3-phosphate. Glycerol 3-phosphate reacts with glycerol-3-phosphate O-acyltransferase resulting in the release of 1-acyl-sn-glycerol 3-phosphate (lysophosphatidic acid or LysoPA). The resulting compound reacts with an acyl-CoA via lysophosphatidate acyltransferase, resulting in the release of a phosphatidic acid (PA or 1,2-diacyl-sn-glycerol 3-phosphate). Phosphatidic acid is transported to the mitochondrial outer membrane. Once in, it gets transported into the mitochondrial inner membrane. The phosphatidic acid reacts with cytidine triphosphate through a phosphatidate cytidyltransferase resulting in the release of a CDP-diacylglycerol (CDP-DG). The resulting compound reacts with a glycerol 3-phosphate through a CDP-diacylglycerol-glycerol-3-phosphate 3-phosphatidyltransferase resulting in the release of cytidine monophosphate and phosphatidylglycerophosphate (PGP). PGP reacts with phosphatidylglycerophosphatase GEP4 resulting in the release of phosphatidylglycerol (PG). PG reacts with a CDP-DG through a cardiolipin synthase resulting in the release of CL and cytidine monophosphate. Cardiolipin remodelling begins with the removal of an acyl chain to form 1-monolysocardiolipin (1-MLCL) via the lipase Cld1p. This is followed by the enzyme Taz1p transferring an acyl chain from a phospholipid (e.g. phosphatidylcholine) to reform cardiolipin.

## Proteins
Glycerol-3-phosphate O-acyltransferase 2 (GPT2, P36148); Glycerol-3-phosphate O-acyltransferase 1 (SCT1, P32784); acyl-CoA:lyso-phospholipid acyltransferase (ALE1, Q08548); Probable 1-acyl-sn-glycerol-3-phosphate acyltransferase (SLC1, P33333); Lipase 4 (TGL4, P36165); Lysophosphatidic acid:oleoyl-CoA acyltransferase 1 (LOA1, Q06508); Lipase 5 (TGL5, Q12043); CDP-diacylglycerol--glycerol-3-phosphate 3-phosphatidyltransferase (PGS1, P25578); Phosphatidate cytidylyltransferase, mitochondrial (TAM41, P53230); Phosphatidylglycerophosphatase GEP4, mitochondrial (GEP4, P38812); Protein UPS1, mitochondrial (UPS1, Q05776); Mitochondrial distribution and morphology protein 34 (MDM34, P53083); Phosphatidate cytidylyltransferase (CDS1, P38221); Mitochondrial distribution and morphology protein 35 (MDM35, O60200); Maintenance of mitochondrial morphology protein 1 (MMM1, P41800); Mitochondrial distribution and morphology protein 10 (MDM10, P18409); Mitochondrial distribution and morphology protein 12 (MDM12, Q92328); Cardiolipin synthase (CMP-forming) (CRD1, Q07560); lipase Cldp1 (CENPK1137D_3078, N1P9W4); transacylase Taz1p (CENPK1137D_1833, N1NWI7)

## Metabolites
(2E)-Hexadecenoyl-CoA; 1-MLCL(0:0/16:0/16:0/16:0); 1-palmitoylglycerol 3-phosphate; 2-MLCL(16:0/16:0/16:0/0:0); CDP-DG(16:0/18:1(11Z)); CDP-DG(18:1(9Z)/18:1(9Z)); CL(16:0/18:1(11Z)/18:1(9Z)/18:1(9Z)); Coenzyme A; Cytidine monophosphate; Cytidine triphosphate; Glycerol 3-phosphate; Glycerone phosphate; Hydrogen Ion; NADP; NADPH; PA(16:0/18:1(11Z)); PG(16:0/18:1(11Z)); PGP(16:0/18:1(11Z)); Palmityl-CoA; Phosphate; Pyrophosphate; Water

## Reactions and transport
1. Hydrogen Ion + Glycerone phosphate + NADPH => NADP + Glycerol 3-phosphate
2. (2E)-Hexadecenoyl-CoA + Glycerol 3-phosphate => Coenzyme A + 1-palmitoylglycerol 3-phosphate; catalysed by Glycerol-3-phosphate O-acyltransferase (GPT2, SCT1)
3. Palmityl-CoA + 1-palmitoylglycerol 3-phosphate => Coenzyme A + PA(16:0/18:1(11Z)); catalysed by oleoyl-CoA: lysophosphatidate acyltransferase (LOA1, ALE1, TGL4, SLC1, TGL5)
4. Transport: PA(16:0/18:1(11Z)) [Mitochondrial Outer Membrane] => PA(16:0/18:1(11Z)) [Inner Membrane]; transporter: Ups1/Mdm35p heterodimer (UPS1, MDM35)
5. Transport: PA(16:0/18:1(11Z)) [Endoplasmic Reticulum] => PA(16:0/18:1(11Z)) [Mitochondrial Outer Membrane]; transporter: ERMES COMPLEX (MMM1, MDM12, MDM10, MDM34)
6. Cytidine triphosphate + PA(16:0/18:1(11Z)) + Hydrogen Ion => CDP-DG(16:0/18:1(11Z)) + Pyrophosphate; catalysed by Phosphatidate cytidylyltransferase (CDS1, TAM41); EC 2.7.7.41
7. CDP-DG(16:0/18:1(11Z)) + Glycerol 3-phosphate => Cytidine monophosphate + Hydrogen Ion + PGP(16:0/18:1(11Z)); catalysed by CDP-diacylglycerol--glycerol-3-phosphate 3-phosphatidyltransferase (PGS1); EC 2.7.8.5
8. Water + PGP(16:0/18:1(11Z)) => PG(16:0/18:1(11Z)) + Phosphate; catalysed by Phosphatidylglycerophosphatase GEP4, mitochondrial (GEP4); EC 3.1.3.27
9. CDP-DG(18:1(9Z)/18:1(9Z)) + PG(16:0/18:1(11Z)) => Cytidine monophosphate + Hydrogen Ion + CL(16:0/18:1(11Z)/18:1(9Z)/18:1(9Z)); catalysed by Cardiolipin synthase (CMP-forming) (CRD1); EC 2.7.8.41
10. CL(16:0/18:1(11Z)/18:1(9Z)/18:1(9Z)) => CL(16:0/18:1(11Z)/18:1(9Z)/18:1(9Z)) (the change is not specified)
11. CL(16:0/18:1(11Z)/18:1(9Z)/18:1(9Z)) => 1-MLCL(0:0/16:0/16:0/16:0); catalysed by lipase Cldp1 (CENPK1137D_3078)
12. 1-MLCL(0:0/16:0/16:0/16:0) => 2-MLCL(16:0/16:0/16:0/0:0)
13. 2-MLCL(16:0/16:0/16:0/0:0) => 2-MLCL(16:0/16:0/16:0/0:0) (the change is not specified)
14. 2-MLCL(16:0/16:0/16:0/0:0) => CL(16:0/18:1(11Z)/18:1(9Z)/18:1(9Z)); catalysed by transacylase Taz1p (CENPK1137D_1833)

## References
PMID 24184646, PMID 8196651, PMID 7961476, PMID 15210723, PMID 7476212, PMID 8789261, PMID 9169874, PMID 11544256, PMID 8196765, PMID 24374639, PMID 7608137, PMID 1332308, PMID 8972579